superpathway of chorismate metabolism in Escherichia coli str. K-12 substr. MG1655
Subsystem of results_no_weight_file (opencobra/cobratoolbox), a genome-scale metabolic model of Escherichia coli str. K-12 substr. MG1655. It holds 6 reactions.
The model file names no subsystems; reactions are grouped by the subsystem or pathway that their identifiers have in BiGG, VMH, KEGG or MetaCyc, so a group may be only a fragment of its pathway.

- GTP C10H12N5O14P3 + H2O ⇌ ahdt + for in the cytosol. GTP 7,8-8,9-dihydrolase, no gene assigned.
- 2,3-Dihydroxybenzoate + ATP C10H12N5O13P3 ⇌ (2,3-Dihydroxybenzoyl)adenylate + Diphosphate in the cytosol. ATP:2,3-dihydroxybenzoate adenylyltransferase, no gene assigned.
- GTP C10H12N5O14P3 + H2O ⇌ for + ahdt in the extracellular space. GTP 7,8-8,9-dihydrolase, no gene assigned.
- ATP C10H12N5O13P3 + 2,3-Dihydroxybenzoate ⇌ Diphosphate + (2,3-Dihydroxybenzoyl)adenylate in the extracellular space. ATP:2,3-dihydroxybenzoate adenylyltransferase, no gene assigned.
- GTP C10H12N5O14P3 + H2O ⇌ for + ahdt in the periplasm. GTP 7,8-8,9-dihydrolase, no gene assigned.
- ATP C10H12N5O13P3 + 2,3-Dihydroxybenzoate ⇌ Diphosphate + (2,3-Dihydroxybenzoyl)adenylate in the periplasm. ATP:2,3-dihydroxybenzoate adenylyltransferase, no gene assigned.